One subsystem of PlantCoreMetabolism v1.3.0 (Toepfer-Lab/Metabolic_Plasticity_C4), a genome-scale metabolic model of an organism or community that the file does not name: 4 reactions.

1. FERREDOXIN--NITRITE-REDUCTASE-RXN:Ferredoxin--nitrite reductase, EC 1.7.7.1
   6 Reduced_ferredoxins + 8 H+ + Nitrite -> NH3 + 2 H2O + 6 Oxidized_ferredoxins  (plastid)

2. GLUTAMINESYN-RXN:Glutamate--ammonia ligase, EC 6.3.1.2
   NH3 + L-Glutamate + ATP -> L-Glutamine + 0.55 H+ + ADP + Pi  (cytoplasm)

3. GLUTAMINESYN-RXN:Glutamate--ammonia ligase, EC 6.3.1.2
   L-Glutamate + NH3 + ATP -> Pi + 0.9 H+ + L-Glutamine + ADP  (mitochondrion)

4. GLUTAMINESYN-RXN:Glutamate--ammonia ligase, EC 6.3.1.2
   NH3 + L-Glutamate + ATP -> 0.9 H+ + Pi + L-Glutamine + ADP  (plastid)

Subsystem: nitratereductionVI(assimilatory)